A KEGG organism pathway
Organism: Staphylococcus piscifermentans (Prokaryotes > Bacteria > Bacilli > Staphylococcus)
The steps and any description are KEGG's general ones. This genome's genes are matched to them by orthology.
Only part of this genome's gene assignments is listed here. (part 5 of 6)

Further reactions
  2-Methylpropanoyl-CoA <=> [Dihydrolipoyllysine-residue (2-methylpropanoyl)transferase] S-(2-methylpropanoyl)dihydrolipoyllysine. 2-Methylpropanoyl-CoA + Enzyme N6-(dihydrolipoyl)lysine <=> CoA + [Dihydrolipoyllysine-residue (2-methylpropanoyl)transferase] S-(2-methylpropanoyl)dihydrolipoyllysine (R02662, EC 2.3.1.168). Catalysed by 2-oxoisovalerate dehydrogenase E2 component (dihydrolipoyl transacylase): bmfBB.
  D-Phenylalanine <=> Phenylpyruvate. D-Phenylalanine + 2-Oxoglutarate <=> Phenylpyruvate + D-Glutamate (R01582, EC 2.6.1.21). Catalysed by D-alanine transaminase: dat.
  L-Phenylalanine <=> Phenethylamine. L-Phenylalanine <=> Phenethylamine + CO2 (R00699, EC 4.1.1.28). Catalysed by aromatic-L-amino-acid/L-tryptophan decarboxylase: ddc.
  Mandelonitrile <=> Prunasin. Prunasin + H2O <=> Mandelonitrile + D-Glucose (R02558, EC 3.2.1.21). Catalysed by beta-glucosidase: bglB (SAMEA4384060_0144).
  Prunasin <=> Amygdalin. Prunasin + D-Glucose <=> Amygdalin + H2O (R02985, EC 3.2.1.21). Catalysed by beta-glucosidase: bglB.
  Quercetin <=> Isoquercitrin. Isoquercitrin + H2O <=> Quercetin + beta-D-Glucose (R13065, EC 3.2.1.21). Catalysed by beta-glucosidase: bglB.
  Itaconate <=> Itaconyl-CoA. ATP + Itaconate + CoA <=> ADP + Orthophosphate + Itaconyl-CoA (R02404, EC 6.2.1.5). Catalysed by succinyl-CoA synthetase alpha subunit: sucD; succinyl-CoA synthetase beta subunit: sucC.
  GTP <=> Guanosine 3'-diphosphate 5'-triphosphate. ATP + GTP <=> AMP + Guanosine 3'-diphosphate 5'-triphosphate (R00429, EC 2.7.6.5). Catalysed by GTP diphosphokinase / guanosine-3',5'-bis(diphosphate) 3'-diphosphatase: relA (SAMEA4384060_1321).
  Guanosine 3'-diphosphate 5'-triphosphate <=> Guanosine 3',5'-bis(diphosphate). Guanosine 3'-diphosphate 5'-triphosphate + H2O <=> Guanosine 3',5'-bis(diphosphate) + Orthophosphate (R03409, EC 3.6.1.11, 3.6.1.40). Catalysed by exopolyphosphatase / guanosine-5'-triphosphate,3'-diphosphate pyrophosphatase: ppx (SAMEA4384060_0582).
  Guanosine 3',5'-bis(diphosphate) <=> GDP. Guanosine 3',5'-bis(diphosphate) + H2O <=> GDP + Diphosphate (R00336, EC 3.1.7.2). Catalysed by GTP diphosphokinase / guanosine-3',5'-bis(diphosphate) 3'-diphosphatase: relA.
  GDP <=> GTP. GTP + Pyruvate <=> GDP + Phosphoenolpyruvate (R00430, EC 2.7.1.40). Catalysed by pyruvate kinase: pykA.
  Guanine <=> GMP. GMP + Diphosphate <=> Guanine + 5-Phospho-alpha-D-ribose 1-diphosphate (R01229, EC 2.4.2.22, 2.4.2.8). Catalysed by hypoxanthine phosphoribosyltransferase: hpt (SAMEA4384060_2380); xanthine phosphoribosyltransferase: xprT (SAMEA4384060_2479).
  Xanthine <=> Xanthosine 5'-phosphate. Xanthosine 5'-phosphate + Diphosphate <=> Xanthine + 5-Phospho-alpha-D-ribose 1-diphosphate (R02142, EC 2.4.2.22, 2.4.2.8). Catalysed by hypoxanthine phosphoribosyltransferase: hpt; xanthine phosphoribosyltransferase: xprT.
  Xanthosine <=> Xanthine. Xanthosine + Orthophosphate <=> Xanthine + alpha-D-Ribose 1-phosphate (R02297, EC 2.4.2.1). Catalysed by purine-nucleoside phosphorylase: deoD.
  dGTP <=> dGMP. dGTP + H2O <=> dGMP + Diphosphate (R01855, EC 3.6.1.-). Catalysed by XTP/dITP diphosphohydrolase: SAMEA4384060_1794.
  Deoxyguanosine <=> dGMP. ATP + Deoxyguanosine <=> ADP + dGMP (R01967, EC 2.7.1.113). Catalysed by deoxyguanosine kinase: dgk_2 (SAMEA4384060_2303).
  Deoxyguanosine <=> Guanine. Deoxyguanosine + Orthophosphate <=> Guanine + 2-Deoxy-D-ribose 1-phosphate (R01969, EC 2.4.2.1). Catalysed by purine-nucleoside phosphorylase: deoD.
  GTP <=> dGTP. GTP + Formate <=> dGTP + CO2 + H2O (R11633, EC 1.1.98.6). Catalysed by ribonucleoside-triphosphate reductase (formate): nrdD (SAMEA4384060_0684).
  Dihydrofolate <=> Folate. Dihydrofolate + NAD+ <=> Folate + NADH + H+ (R02235, EC 1.5.1.3). Catalysed by dihydrofolate reductase: dfrA.
  Folate <=> Tetrahydrofolate. Tetrahydrofolate + 2 NAD+ <=> Folate + 2 NADH + 2 H+ (R00937, EC 1.5.1.3). Catalysed by dihydrofolate reductase: dfrA.
  Folinic acid <=> 5,10-Methenyltetrahydrofolate. ATP + Folinic acid + H+ <=> ADP + Orthophosphate + 5,10-Methenyltetrahydrofolate (R02301, EC 6.3.3.2). Catalysed by 5-formyltetrahydrofolate cyclo-ligase: yqgN (SAMEA4384060_1397).
  Tetrahydrofolate <=> 10-Formyltetrahydrofolate. L-Methionyl-tRNA + 10-Formyltetrahydrofolate <=> Tetrahydrofolate + N-Formylmethionyl-tRNA (R03940, EC 2.1.2.9). Catalysed by methionyl-tRNA formyltransferase: fmt (SAMEA4384060_1727).
  Tetrahydrofolate <=> 5,10-Methenyltetrahydrofolate. 5'-Phosphoribosylglycinamide + 5,10-Methenyltetrahydrofolate + H2O <=> 5'-Phosphoribosyl-N-formylglycinamide + Tetrahydrofolate (R04326, EC 2.1.2.2). Catalysed by phosphoribosylglycinamide formyltransferase 1: purN.
  Folate <=> Tetrahydrofolate. Tetrahydrofolate + 2 NADP+ <=> Folate + 2 NADPH + 2 H+ (R00940, EC 1.5.1.3). Catalysed by dihydrofolate reductase: dfrA.
  Dihydrofolate <=> Folate. Dihydrofolate + NADP+ <=> Folate + NADPH + H+ (R02236, EC 1.5.1.3). Catalysed by dihydrofolate reductase: dfrA.
  L-Methionine <=> Methanethiol. O-Acetyl-L-homoserine + Methanethiol <=> L-Methionine + Acetate (R00651, EC 2.5.1.49). Catalysed by O-acetylhomoserine (thiol)-lyase: cysD (SAMEA4384060_1574).
  Adenosine <=> Adenine. Adenosine + Orthophosphate <=> Adenine + alpha-D-Ribose 1-phosphate (R01561, EC 2.4.2.1). Catalysed by purine-nucleoside phosphorylase: deoD.
  AMP <=> Adenine. AMP + Diphosphate <=> Adenine + 5-Phospho-alpha-D-ribose 1-diphosphate (R00190, EC 2.4.2.7). Catalysed by adenine phosphoribosyltransferase: apt (SAMEA4384060_1320).
  dATP <=> dADP. dATP + Pyruvate <=> dADP + Phosphoenolpyruvate (R01138, EC 2.7.1.40). Catalysed by pyruvate kinase: pykA.
  dADP <=> dAMP. ATP + dAMP <=> ADP + dADP (R01547, EC 2.7.4.3). Catalysed by adenylate kinase: adk.
  Deoxyadenosine <=> Adenine. Deoxyadenosine + Orthophosphate <=> Adenine + 2-Deoxy-D-ribose 1-phosphate (R02557, EC 2.4.2.1). Catalysed by purine-nucleoside phosphorylase: deoD.
  dAMP <=> Deoxyadenosine. ATP + Deoxyadenosine <=> ADP + dAMP (R02089, EC 2.7.1.76). Catalysed by deoxyadenosine/deoxycytidine kinase: dck (SAMEA4384060_2304).
  ATP <=> dATP. ATP + Formate <=> dATP + CO2 + H2O (R11634, EC 1.1.98.6). Catalysed by ribonucleoside-triphosphate reductase (formate): nrdD.
  L-Methionine <=> L-Methionine S-oxide. L-Methionine + Thioredoxin disulfide + H2O <=> L-Methionine S-oxide + Thioredoxin (R02025, EC 1.8.4.14). Catalysed by L-methionine (R)-S-oxide reductase: msrC (SAMEA4384060_1240).
  1-(5'-Phosphoribosyl)-5-amino-4-imidazolecarboxamide <=> 5-Amino-4-imidazolecarboxyamide. 1-(5'-Phosphoribosyl)-5-amino-4-imidazolecarboxamide + Diphosphate <=> 5-Amino-4-imidazolecarboxyamide + 5-Phospho-alpha-D-ribose 1-diphosphate (R04378, EC 2.4.2.7). Catalysed by adenine phosphoribosyltransferase: apt.
  Hypoxanthine <=> Deoxyinosine. Deoxyinosine + Orthophosphate <=> Hypoxanthine + 2-Deoxy-D-ribose 1-phosphate (R02748, EC 2.4.2.1). Catalysed by purine-nucleoside phosphorylase: deoD.
  IMP <=> Hypoxanthine. IMP + Diphosphate <=> Hypoxanthine + 5-Phospho-alpha-D-ribose 1-diphosphate (R01132, EC 2.4.2.8). Catalysed by hypoxanthine phosphoribosyltransferase: hpt.
  IMP <=> GMP. IMP + Ammonia + NADP+ <=> GMP + NADPH + H+ (R01134, EC 1.7.1.7). Catalysed by GMP reductase: guaC (SAMEA4384060_1599).
  Dimethylallyl diphosphate <=> tRNA containing 6-isopentenyladenosine. Dimethylallyl diphosphate + tRNA adenine <=> Diphosphate + tRNA containing 6-isopentenyladenosine (R01122, EC 2.5.1.75). Catalysed by tRNA dimethylallyltransferase: miaA (SAMEA4384060_1624).
  3-Methyl-2-oxobutanoic acid <=> [Dihydrolipoyllysine-residue (2-methylpropanoyl)transferase] S-(2-methylpropanoyl)dihydrolipoyllysine. 3-Methyl-2-oxobutanoic acid + Enzyme N6-(lipoyl)lysine <=> [Dihydrolipoyllysine-residue (2-methylpropanoyl)transferase] S-(2-methylpropanoyl)dihydrolipoyllysine + CO2 (R01701, EC 1.2.4.4). Catalysed by 2-oxoisovalerate dehydrogenase E1 component subunit alpha: bfmBAA; 2-oxoisovalerate dehydrogenase E1 component subunit beta: bfmBAB.
  2-Oxobutanoate <=> Propanoyl-CoA. 2-Oxobutanoate + CoA <=> Propanoyl-CoA + Formate (R06987, EC 2.3.1.54). Catalysed by formate C-acetyltransferase: pflB.
  2-Oxobutanoate <=> 2-(alpha-Hydroxypropyl)thiamine diphosphate. 2-Oxobutanoate + Thiamin diphosphate <=> 2-(alpha-Hydroxypropyl)thiamine diphosphate + CO2 (R10996, EC 1.2.4.4). Catalysed by 2-oxoisovalerate dehydrogenase E1 component subunit alpha: bfmBAA; 2-oxoisovalerate dehydrogenase E1 component subunit beta: bfmBAB.
  2-(alpha-Hydroxypropyl)thiamine diphosphate <=> Enzyme N6-(S-propyldihydrolipoyl)lysine. 2-(alpha-Hydroxypropyl)thiamine diphosphate + Enzyme N6-(lipoyl)lysine <=> Enzyme N6-(S-propyldihydrolipoyl)lysine + Thiamin diphosphate (R10997, EC 1.2.4.4). Catalysed by 2-oxoisovalerate dehydrogenase E1 component subunit alpha: bfmBAA; 2-oxoisovalerate dehydrogenase E1 component subunit beta: bfmBAB.
  (S)-3-Methyl-2-oxopentanoic acid <=> [Dihydrolipoyllysine-residue (2-methylpropanoyl)transferase] S-(2-methylbutanoyl)dihydrolipoyllysine. (S)-3-Methyl-2-oxopentanoic acid + Enzyme N6-(lipoyl)lysine <=> [Dihydrolipoyllysine-residue (2-methylpropanoyl)transferase] S-(2-methylbutanoyl)dihydrolipoyllysine + CO2 (R04225, EC 1.2.4.4). Catalysed by 2-oxoisovalerate dehydrogenase E1 component subunit alpha: bfmBAA; 2-oxoisovalerate dehydrogenase E1 component subunit beta: bfmBAB.
  (S)-2-Methylbutanoyl-CoA <=> [Dihydrolipoyllysine-residue (2-methylpropanoyl)transferase] S-(2-methylbutanoyl)dihydrolipoyllysine. (S)-2-Methylbutanoyl-CoA + Enzyme N6-(dihydrolipoyl)lysine <=> CoA + [Dihydrolipoyllysine-residue (2-methylpropanoyl)transferase] S-(2-methylbutanoyl)dihydrolipoyllysine (R03174, EC 2.3.1.168). Catalysed by 2-oxoisovalerate dehydrogenase E2 component (dihydrolipoyl transacylase): bmfBB.
  D-Fructose <=> D-Fructose 6-phosphate. ATP + D-Fructose <=> ADP + D-Fructose 6-phosphate (R00760, EC 2.7.1.4). Catalysed by fructokinase: iolC (SAMEA4384060_0365).
  D-Fructose 1-phosphate <=> Glycerone phosphate. D-Fructose 1-phosphate <=> Glycerone phosphate + D-Glyceraldehyde (R02568, EC 4.1.2.13). Catalysed by fructose-bisphosphate aldolase, class I: fda; fructose-bisphosphate aldolase, class II: fba.
  D-Fructose 1-phosphate <=> D-Fructose 1,6-bisphosphate. ATP + D-Fructose 1-phosphate <=> ADP + D-Fructose 1,6-bisphosphate (R13203, EC 2.7.1.56). Catalysed by 1-phosphofructokinase: fruB (SAMEA4384060_2171).
  D-Fructose <=> D-Fructose 1-phosphate. Protein N(pi)-phospho-L-histidine + D-Fructose <=> Protein histidine + D-Fructose 1-phosphate (R03232, EC 2.7.1.202). Catalysed by fructose PTS system EIIBC or EIIC component: fruA (SAMEA4384060_2170).
  alpha-D-Glucose <=> beta-D-Glucose (R01602, EC 5.1.3.3). Catalysed by aldose 1-epimerase: galM.
  beta-D-Glucose <=> beta-D-Glucose 6-phosphate. ATP + beta-D-Glucose <=> ADP + beta-D-Glucose 6-phosphate (R01600, EC 2.7.1.2). Catalysed by glucokinase: glcA_1.
  alpha-D-Glucose 6-phosphate <=> alpha-D-Glucose. Protein N(pi)-phospho-L-histidine + D-Glucose <=> Protein histidine + alpha-D-Glucose 6-phosphate (R02738, EC 2.7.1.199). Catalysed by sugar PTS system EIIA component: crr (SAMEA4384060_1507); glucose PTS system EIICBA or EIICB component: glcB (SAMEA4384060_1578), glcA_2 (SAMEA4384060_1579).
  Cytidine <=> Uridine. Cytidine + H2O <=> Uridine + Ammonia (R01878, EC 3.5.4.5). Catalysed by cytidine deaminase: cdd (SAMEA4384060_1380).
  Cytidine <=> Cytosine. Cytidine + Orthophosphate <=> Cytosine + alpha-D-Ribose 1-phosphate (R02296, EC 2.4.2.2). Catalysed by pyrimidine-nucleoside phosphorylase: pdp.
  CMP <=> Cytidine. ATP + Cytidine <=> ADP + CMP (R00513, EC 2.7.1.48). Catalysed by uridine kinase: udk (SAMEA4384060_1346).
  CMP <=> Cytidine. UTP + Cytidine <=> UDP + CMP (R00516). Catalysed by uridine kinase: udk.
  CMP <=> Cytidine. GTP + Cytidine <=> GDP + CMP (R00517, EC 2.7.1.48). Catalysed by uridine kinase: udk.
  CMP <=> Cytidine. dATP + Cytidine <=> dADP + CMP (R01548). Catalysed by uridine kinase: udk.
  CMP <=> Cytidine. dGTP + Cytidine <=> dGDP + CMP (R02091). Catalysed by uridine kinase: udk.
  CMP <=> Cytidine. dCTP + Cytidine <=> dCDP + CMP (R02371). Catalysed by uridine kinase: udk.
  CMP <=> Cytidine. dUTP + Cytidine <=> dUDP + CMP (R02372). Catalysed by uridine kinase: udk.
  CDP <=> CMP. ATP + CMP <=> ADP + CDP (R00512, EC 2.7.4.25). Catalysed by CMP/dCMP kinase: cmk (SAMEA4384060_1462).
  dUDP <=> dUMP. ATP + dUMP <=> ADP + dUDP (R02098, EC 2.7.4.9). Catalysed by dTMP kinase: tmk.
  dUMP <=> dCMP. dCMP + H2O <=> dUMP + Ammonia (R01663, EC 3.5.4.12). Catalysed by dCMP deaminase: ribD_2 (SAMEA4384060_1358).
  dUTP <=> UTP. UTP + Formate <=> dUTP + CO2 + H2O (R11635, EC 1.1.98.6). Catalysed by ribonucleoside-triphosphate reductase (formate): nrdD.
  CTP <=> dCTP. CTP + Formate <=> dCTP + CO2 + H2O (R11636, EC 1.1.98.6). Catalysed by ribonucleoside-triphosphate reductase (formate): nrdD.
  D-Lysine <=> 6-Amino-2-oxohexanoate. D-Lysine + 2-Oxo acid <=> 6-Amino-2-oxohexanoate + D-Amino acid (R02851, EC 2.6.1.21). Catalysed by D-alanine transaminase: dat.
  L-Serine <=> Dehydroalanine. L-Serine <=> Dehydroalanine + H2O (R00590, EC 4.3.1.17). Catalysed by L-serine dehydratase: sdaA, sdaB.
  L-Serine <=> 5,10-Methylenetetrahydromethanopterin. L-Serine + 5,6,7,8-Tetrahydromethanopterin <=> 5,10-Methylenetetrahydromethanopterin + Glycine + H2O (R09099, EC 2.1.2.1). Catalysed by glycine hydroxymethyltransferase: glyA.
  Uroporphyrinogen I <=> Coproporphyrinogen I. Uroporphyrinogen I <=> Coproporphyrinogen I + 4 CO2 (R04972, EC 4.1.1.37). Catalysed by uroporphyrinogen decarboxylase: hemE.
  Heme <=> Heme O. Heme + H2O + trans,trans-Farnesyl diphosphate <=> Heme O + Diphosphate (R07411, EC 2.5.1.141). Catalysed by heme o synthase: ctaB (SAMEA4384060_1822).
  Heme O <=> Heme A. Heme O + H2O + 2 Acceptor <=> Heme A + 2 Reduced acceptor (R07412, EC 1.17.99.9). Catalysed by heme a synthase: ctaA (SAMEA4384060_1823).
  Hydroxyproline <=> L-1-Pyrroline-3-hydroxy-5-carboxylate. Hydroxyproline + NAD+ <=> L-1-Pyrroline-3-hydroxy-5-carboxylate + NADH + H+ (R03291, EC 1.5.1.2). Catalysed by pyrroline-5-carboxylate reductase: proC.
  Hydroxyproline <=> L-1-Pyrroline-3-hydroxy-5-carboxylate. Hydroxyproline + NADP+ <=> L-1-Pyrroline-3-hydroxy-5-carboxylate + NADPH + H+ (R03293, EC 1.5.1.2). Catalysed by pyrroline-5-carboxylate reductase: proC.
  alpha-D-Ribose 1-phosphate <=> D-Ribose 5-phosphate (R01057, EC 5.4.2.2, 5.4.2.7). Catalysed by phosphoglucomutase: pgcA; phosphopentomutase: drm (SAMEA4384060_0517).
  UMP <=> Uracil. UMP + Diphosphate <=> Uracil + 5-Phospho-alpha-D-ribose 1-diphosphate (R00966, EC 2.4.2.9). Catalysed by uracil phosphoribosyltransferase: upp (SAMEA4384060_0923); pyrimidine operon attenuation protein / uracil phosphoribosyltransferase: pyrR (SAMEA4384060_1751).
  UMP <=> Uridine. UTP + Uridine <=> UDP + UMP (R00967). Catalysed by uridine kinase: udk.
  UMP <=> Uridine. GTP + Uridine <=> GDP + UMP (R00968, EC 2.7.1.48). Catalysed by uridine kinase: udk.
  UMP <=> Uridine. ITP + Uridine <=> IDP + UMP (R00970). Catalysed by uridine kinase: udk.
  UMP <=> Uridine. dGTP + Uridine <=> dGDP + UMP (R01880). Catalysed by uridine kinase: udk.
  UMP <=> Uridine. dTTP + Uridine <=> dTDP + UMP (R02097). Catalysed by uridine kinase: udk.
  UMP <=> Uridine. dCTP + Uridine <=> dCDP + UMP (R02327). Catalysed by uridine kinase: udk.
  UMP <=> Uridine. dUTP + Uridine <=> dUDP + UMP (R02332). Catalysed by uridine kinase: udk.
  Thiamin diphosphate <=> Thiamin monophosphate. Thiamin diphosphate + H2O <=> Thiamin monophosphate + Orthophosphate (R00615, EC 3.6.1.-). Catalysed by ribosome biogenesis GTPase / thiamine phosphate phosphatase: rsgA.
  Thiamin diphosphate <=> Thiamin triphosphate. Thiamin diphosphate + ADP <=> Thiamin triphosphate + AMP (R11319, EC 2.7.4.3). Catalysed by adenylate kinase: adk.
  Inositol 1-phosphate <=> myo-Inositol. Inositol 1-phosphate + H2O <=> myo-Inositol + Orthophosphate (R01185, EC 3.1.3.25). Catalysed by myo-inositol-1(or 4)-monophosphatase: suhB_1, suhB_2.
  Links Menaquinol and Menaquinone. 2 Menaquinol + Oxygen + n H+ <=> 2 Menaquinone + 2 H2O + n H+ (R09492, EC 7.1.1.5). Catalysed by cytochrome aa3-600 menaquinol oxidase subunit II: qoxA (SAMEA4384060_1884); cytochrome aa3-600 menaquinol oxidase subunit I: qoxB (SAMEA4384060_1885); cytochrome aa3-600 menaquinol oxidase subunit III: qoxC (SAMEA4384060_1886); cytochrome aa3-600 menaquinol oxidase subunit IV: qoxD (SAMEA4384060_1887).
  2-Polyprenyl-6-methoxy-1,4-benzoquinone <=> 2-Polyprenyl-3-methyl-6-methoxy-1,4-benzoquinone. 2-Polyprenyl-6-methoxy-1,4-benzoquinone + S-Adenosyl-L-methionine <=> 2-Polyprenyl-3-methyl-6-methoxy-1,4-benzoquinone + S-Adenosyl-L-homocysteine (R08774). Catalysed by demethylmenaquinone methyltransferase / 2-methoxy-6-polyprenyl-1,4-benzoquinol methylase: ubiE_3.
  Links Ubiquinol and Ubiquinone. 2 Ubiquinol + Oxygen + 4 H+ <=> 2 Ubiquinone + 2 H2O + 4 H+ (R11325, EC 7.1.1.7). Catalysed by cytochrome bd ubiquinol oxidase subunit I: appC_2 (SAMEA4384060_1857).
  L-Homocysteine <=> Hydrogen sulfide. L-Homocysteine + H2O <=> Hydrogen sulfide + Ammonia + 2-Oxobutanoate (R01283, EC 4.4.1.2). Catalysed by cystathionine gamma-lyase / homocysteine desulfhydrase: metC_1.
  UDP-N-acetylmuramoyl-L-alanyl-gamma-D-glutamyl-meso-2,6-diaminopimelate <=> UDP-N-acetylmuramoyl-L-alanyl-D-glutamyl-6-carboxy-L-lysyl-D-alanyl-D-alanine. ATP + UDP-N-acetylmuramoyl-L-alanyl-gamma-D-glutamyl-meso-2,6-diaminopimelate + D-Alanyl-D-alanine <=> ADP + Orthophosphate + UDP-N-acetylmuramoyl-L-alanyl-D-glutamyl-6-carboxy-L-lysyl-D-alanyl-D-alanine (R04617, EC 6.3.2.10). Catalysed by UDP-N-acetylmuramoyl-tripeptide--D-alanyl-D-alanine ligase: murF_1 (SAMEA4384060_0198), murF_2 (SAMEA4384060_0960).
  UDP-N-acetylmuramoyl-L-alanyl-D-glutamyl-6-carboxy-L-lysyl-D-alanyl-D-alanine <=> Undecaprenyl-diphospho-N-acetylmuramoyl-L-alanyl-D-glutamyl-meso-2,6-diaminopimeloyl-D-alanyl-D-alanine. UDP-N-acetylmuramoyl-L-alanyl-D-glutamyl-6-carboxy-L-lysyl-D-alanyl-D-alanine + di-trans,poly-cis-Undecaprenyl phosphate <=> UMP + Undecaprenyl-diphospho-N-acetylmuramoyl-L-alanyl-D-glutamyl-meso-2,6-diaminopimeloyl-D-alanyl-D-alanine (R05630, EC 2.7.8.13). Catalysed by phospho-N-acetylmuramoyl-pentapeptide-transferase: mraY (SAMEA4384060_1773).
  Undecaprenyl-diphospho-N-acetylmuramoyl-L-alanyl-D-glutamyl-meso-2,6-diaminopimeloyl-D-alanyl-D-alanine <=> Undecaprenyl-diphospho-N-acetylmuramoyl-(N-acetylglucosamine)-L-alanyl-D-glutamyl-meso-2,6-diaminopimeloyl-D-alanyl-D-alanine. Undecaprenyl-diphospho-N-acetylmuramoyl-L-alanyl-D-glutamyl-meso-2,6-diaminopimeloyl-D-alanyl-D-alanine + UDP-N-acetyl-alpha-D-glucosamine <=> Undecaprenyl-diphospho-N-acetylmuramoyl-(N-acetylglucosamine)-L-alanyl-D-glutamyl-meso-2,6-diaminopimeloyl-D-alanyl-D-alanine + UDP (R05032, EC 2.4.1.227). Catalysed by UDP-N-acetylglucosamine--N-acetylmuramyl-(pentapeptide) pyrophosphoryl-undecaprenol N-acetylglucosamine transferase: murG (SAMEA4384060_1511).
  Sucrose <=> D-Glucose + D-Fructose. Sucrose + H2O <=> D-Fructose + D-Glucose (R00801, EC 3.2.1.20, 3.2.1.26). Catalysed by alpha-glucosidase: malL_1 (SAMEA4384060_0163); beta-fructofuranosidase: scrB_1 (SAMEA4384060_0364), scrB_2 (SAMEA4384060_0996).
  alpha,alpha'-Trehalose 6-phosphate <=> D-Glucose. H2O + alpha,alpha'-Trehalose 6-phosphate <=> D-Glucose + D-Glucose 6-phosphate (R00837, EC 3.2.1.93). Catalysed by trehalose-6-phosphate hydrolase: treC (SAMEA4384060_2426).
  Cellobiose <=> D-Glucose. Cellobiose + H2O <=> 2 D-Glucose (R00306, EC 3.2.1.21). Catalysed by beta-glucosidase: bglB.
  Cellodextrin <=> Cellobiose. Cellodextrin + (n-2) H2O <=> (n-2) D-Glucose + Cellobiose (R02887, EC 3.2.1.21). Catalysed by beta-glucosidase: bglB.
  beta-D-Glucoside <=> D-Glucose. beta-D-Glucoside + H2O <=> D-Glucose + ROH (R03527, EC 3.2.1.21). Catalysed by beta-glucosidase: bglB.
  D-Glucuronolactone <=> D-Glucarate. D-Glucuronolactone + NAD+ + 2 H2O <=> D-Glucarate + NADH + H+ (R02957, EC 1.2.1.3). Catalysed by aldehyde dehydrogenase (NAD+): aldA.
  Indole-3-acetaldehyde <=> Indole-3-acetate. Indole-3-acetaldehyde + NAD+ + H2O <=> Indole-3-acetate + NADH + H+ (R02678, EC 1.2.1.3). Catalysed by aldehyde dehydrogenase (NAD+): aldA.
  3-Hydroxyanthranilate <=> Cinnavalininate. 2 3-Hydroxyanthranilate + 4 Oxygen <=> Cinnavalininate + 2 Superoxide + 2 Hydrogen peroxide + 2 H+ (R02670, EC 1.11.1.6). Catalysed by catalase: katA_2 (SAMEA4384060_0150), katE_B (SAMEA4384060_0320).
  Nicotinate D-ribonucleoside <=> Nicotinate. Nicotinate D-ribonucleoside + Orthophosphate <=> Nicotinate + alpha-D-Ribose 1-phosphate + H+ (R02295, EC 2.4.2.1). Catalysed by purine-nucleoside phosphorylase: deoD.
  NAD+ <=> NADP+. ATP + NAD+ <=> ADP + NADP+ (R00104, EC 2.7.1.23). Catalysed by NAD+ kinase: ppnK (SAMEA4384060_1954).
  NAD+ <=> Nicotinamide. NAD+ + Histone N6-acetyl-L-lysine + H2O <=> Nicotinamide + Histone-L-lysine + O-Acetyl-ADP-ribose + H+ (R10633, EC 2.3.1.286). Catalysed by NAD-dependent protein deacetylase/lipoamidase: cobB (SAMEA4384060_0045).
  NAD+ <=> Nicotinamide. NAD+ + Protein N6-acetyl-L-lysine + H2O <=> Nicotinamide + Protein lysine + O-Acetyl-ADP-ribose + H+ (R10634, EC 2.3.1.286). Catalysed by NAD-dependent protein deacetylase/lipoamidase: cobB.
  dGDP <=> dGTP. dGTP + Pyruvate <=> dGDP + Phosphoenolpyruvate (R01858, EC 2.7.1.40). Catalysed by pyruvate kinase: pykA.
  dGDP <=> dGMP. ATP + dGMP <=> ADP + dGDP (R02090, EC 2.7.4.8). Catalysed by guanylate kinase: gmk.
  dCDP <=> dCMP. ATP + dCMP <=> ADP + dCDP (R01665, EC 2.7.4.25). Catalysed by CMP/dCMP kinase: cmk.
  Links Enzyme N6-(lipoyl)lysine + 4-Methyl-2-oxopentanoate and [Dihydrolipoyllysine-residue (2-methylpropanoyl)transferase] S-(3-methylbutanoyl)dihydrolipoyllysine. 4-Methyl-2-oxopentanoate + Enzyme N6-(lipoyl)lysine <=> [Dihydrolipoyllysine-residue (2-methylpropanoyl)transferase] S-(3-methylbutanoyl)dihydrolipoyllysine + CO2 (R01702, EC 1.2.4.4). Catalysed by 2-oxoisovalerate dehydrogenase E1 component subunit alpha: bfmBAA; 2-oxoisovalerate dehydrogenase E1 component subunit beta: bfmBAB.
  L-Alanine <=> Pyruvate. L-Alanine + NAD+ + H2O <=> Pyruvate + Ammonia + NADH + H+ (R00396, EC 1.4.1.1). Catalysed by alanine dehydrogenase: ald (SAMEA4384060_1249).
  L-Alanine <=> D-Alanine (R00401, EC 5.1.1.1). Catalysed by alanine racemase: alr_1 (SAMEA4384060_0966).
  2,3-Dihydroxytoluene <=> 2-Hydroxy-6-keto-2,4-heptadienoate. 2,3-Dihydroxytoluene + Oxygen <=> 2-Hydroxy-6-keto-2,4-heptadienoate (R04089, EC 1.13.11.2). Catalysed by catechol 2,3-dioxygenase: catE.
  L-Citrulline <=> L-Arginine. L-Arginine + H2O <=> L-Citrulline + Ammonia (R00552, EC 3.5.3.6). Catalysed by arginine deiminase: arcA (SAMEA4384060_0463).
  N(omega)-Hydroxyarginine <=> Nitric oxide. 2 N(omega)-Hydroxyarginine + Reduced flavodoxin + 2 Oxygen <=> 2 L-Citrulline + 2 Nitric oxide + Oxidized flavodoxin + 2 H2O (R11713, EC 1.14.14.47). Catalysed by nitric-oxide synthase, bacterial: nos (SAMEA4384060_1034).
  D-Arginine <=> 5-Guanidino-2-oxopentanoate. D-Arginine + 2-Oxo acid <=> 5-Guanidino-2-oxopentanoate + D-Amino acid (R02924, EC 2.6.1.21). Catalysed by D-alanine transaminase: dat.
  L-Arginine <=> N(omega)-Hydroxyarginine. 2 L-Arginine + 2 Reduced flavodoxin + 2 Oxygen <=> 2 N(omega)-Hydroxyarginine + 2 Oxidized flavodoxin + 2 H2O (R11712, EC 1.14.14.47). Catalysed by nitric-oxide synthase, bacterial: nos.
  L-Citrulline <=> L-Arginine. 2 L-Arginine + 3 Reduced flavodoxin + 4 Oxygen <=> 2 L-Citrulline + 2 Nitric oxide + 3 Oxidized flavodoxin + 4 H2O (R11711, EC 1.14.14.47). Catalysed by nitric-oxide synthase, bacterial: nos.
  Indole <=> L-Tryptophan. L-Serine + Indole <=> L-Tryptophan + H2O (R00674, EC 4.2.1.20). Catalysed by tryptophan synthase alpha chain: trpA; tryptophan synthase beta chain: trpB.
  Pyridoxamine phosphate <=> Pyridoxamine. ATP + Pyridoxamine <=> ADP + Pyridoxamine phosphate (R02493, EC 2.7.1.35). Catalysed by pyridoxine kinase: thiD_2.
  D-Glucono-1,5-lactone <=> beta-D-Glucose. beta-D-Glucose + NAD+ <=> D-Glucono-1,5-lactone + NADH + H+ (R01520, EC 1.1.1.47). Catalysed by glucose 1-dehydrogenase: gdh (SAMEA4384060_0787).
  D-Glucono-1,5-lactone <=> beta-D-Glucose. beta-D-Glucose + NADP+ <=> D-Glucono-1,5-lactone + NADPH + H+ (R01521, EC 1.1.1.47). Catalysed by glucose 1-dehydrogenase: gdh.
  D-Gluconic acid <=> 6-Phospho-D-gluconate. ATP + D-Gluconic acid <=> ADP + 6-Phospho-D-gluconate (R01737, EC 2.7.1.12). Catalysed by gluconokinase: gntK (SAMEA4384060_0577).
  O-Phospho-L-serine <=> L-Cysteine. O-Phospho-L-serine + Hydrogen sulfide <=> L-Cysteine + Orthophosphate (R07274, EC 2.5.1.47). Catalysed by cysteine synthase: cysK.
  Thiamine <=> 5-(2-Hydroxyethyl)-4-methylthiazole + 4-Amino-5-hydroxymethyl-2-methylpyrimidine. Thiamine + H2O <=> 4-Amino-5-hydroxymethyl-2-methylpyrimidine + 5-(2-Hydroxyethyl)-4-methylthiazole + H+ (R02133, EC 3.5.99.2). Catalysed by thiaminase (transcriptional activator TenA): tenA_1 (SAMEA4384060_0300), tenA_2 (SAMEA4384060_0946).
  N-Formyl-4-amino-5-aminomethyl-2-methylpyrimidine <=> 4-Amino-5-aminomethyl-2-methylpyrimidine. N-Formyl-4-amino-5-aminomethyl-2-methylpyrimidine + H2O <=> 4-Amino-5-aminomethyl-2-methylpyrimidine + Formate (R11313, EC 3.5.1.-). Catalysed by formylaminopyrimidine deformylase: argE (SAMEA4384060_0580).
  4-Amino-5-aminomethyl-2-methylpyrimidine <=> 4-Amino-5-hydroxymethyl-2-methylpyrimidine. 4-Amino-5-aminomethyl-2-methylpyrimidine + H2O <=> 4-Amino-5-hydroxymethyl-2-methylpyrimidine + Ammonia (R09993, EC 3.5.99.2). Catalysed by thiaminase (transcriptional activator TenA): tenA_1, tenA_2.
  Thymine <=> Thymidine. Thymidine + Orthophosphate <=> Thymine + 2-Deoxy-D-ribose 1-phosphate (R01570, EC 2.4.2.2). Catalysed by pyrimidine-nucleoside phosphorylase: pdp.
  Thymidine <=> dTMP. ATP + Thymidine <=> ADP + dTMP (R01567, EC 2.7.1.21). Catalysed by thymidine kinase: tdk (SAMEA4384060_0916).
  3-Hydroxypimeloyl-CoA <=> 3-Oxopimeloyl-CoA. 3-Hydroxypimeloyl-CoA + NAD+ <=> 3-Oxopimeloyl-CoA + NADH + H+ (R05305, EC 1.1.1.35). Catalysed by 3-hydroxyacyl-CoA dehydrogenase: SAMEA4384060_0074.
  3-Oxopimeloyl-CoA <=> Glutaryl-CoA. 3-Oxopimeloyl-CoA + CoA <=> Glutaryl-CoA + Acetyl-CoA (R05586, EC 2.3.1.16). Catalysed by acetyl-CoA acyltransferase: fadA.
  Biotin <=> Biotinyl-5'-AMP. ATP + Biotin <=> Diphosphate + Biotinyl-5'-AMP (R01074, EC 6.3.4.15). Catalysed by BirA family transcriptional regulator, biotin operon repressor / biotin---[acetyl-CoA-carboxylase] ligase: birA (SAMEA4384060_1481).
  Biotinyl-5'-AMP <=> Holo-[carboxylase]. Biotinyl-5'-AMP + Apo-[carboxylase] <=> AMP + Holo-[carboxylase] (R05145, EC 6.3.4.15). Catalysed by BirA family transcriptional regulator, biotin operon repressor / biotin---[acetyl-CoA-carboxylase] ligase: birA.
  Urea <=> HCO3-. Urea + 2 H2O <=> HCO3- + 2 Ammonia (R13420, EC 3.5.1.5). Catalysed by urease subunit alpha: ureC (SAMEA4384060_0744); urease subunit beta: ureB (SAMEA4384060_0745); urease subunit gamma: ureA (SAMEA4384060_0746).
  Maltose <=> D-Glucose. Maltose + H2O <=> 2 D-Glucose (R00028, EC 3.2.1.20). Catalysed by alpha-glucosidase: malL_1.
  Tetrahydrobiopterin <=> 7,8-Dihydrobiopterin. Tetrahydrobiopterin + NADP+ <=> 7,8-Dihydrobiopterin + NADPH + H+ (R11765, EC 1.5.1.3). Catalysed by dihydrofolate reductase: dfrA.
  Naringenin <=> Naringenin 7-O-beta-D-glucoside. Naringenin 7-O-beta-D-glucoside + H2O <=> Naringenin + beta-D-Glucose (R13081, EC 3.2.1.21). Catalysed by beta-glucosidase: bglB.
  N-Acetylneuraminate <=> N-Acetyl-D-mannosamine. N-Acetylneuraminate <=> N-Acetyl-D-mannosamine + Pyruvate (R01811, EC 4.1.3.3). Catalysed by N-acetylneuraminate lyase: nanA (SAMEA4384060_0098).
  (S)-4-Hydroxymandelonitrile <=> Dhurrin. Dhurrin + H2O <=> (S)-4-Hydroxymandelonitrile + beta-D-Glucose (R10035, EC 3.2.1.21). Catalysed by beta-glucosidase: bglB.
  S-(Hydroxymethyl)glutathione <=> S-Formylglutathione. S-(Hydroxymethyl)glutathione + NAD+ <=> S-Formylglutathione + NADH + H+ (R06983, EC 1.1.1.284). Catalysed by S-(hydroxymethyl)glutathione dehydrogenase / alcohol dehydrogenase: fdhA.
  Molybdoenzyme molybdenum cofactor <=> Guanylyl molybdenum cofactor. Molybdoenzyme molybdenum cofactor + GTP <=> Guanylyl molybdenum cofactor + Diphosphate (R11581, EC 2.7.7.77). Catalysed by molybdenum cofactor guanylyltransferase: mobA (SAMEA4384060_0771).
  Propanoate <=> Propanoyl-CoA. ATP + Propanoate + CoA <=> AMP + Diphosphate + Propanoyl-CoA (R00925, EC 6.2.1.1). Catalysed by acetyl-CoA synthetase: acsA_1, acsA_2.
  Propanoate <=> Propanoyl-CoA. Acetyl-CoA + Propanoate <=> Acetate + Propanoyl-CoA (R00928, EC 2.8.3.1). Catalysed by propionate CoA-transferase: fadX.
  Propanoate <=> Propanoyl phosphate. ATP + Propanoate <=> ADP + Propanoyl phosphate (R01353, EC 2.7.2.1). Catalysed by acetate kinase: ackA.
  D-Tagatose 6-phosphate <=> D-Tagatose 1,6-bisphosphate. D-Tagatose 6-phosphate + ATP <=> D-Tagatose 1,6-bisphosphate + ADP (R03236, EC 2.7.1.11, 2.7.1.144). Catalysed by 6-phosphofructokinase 1: pfk; tagatose 6-phosphate kinase: lacC (SAMEA4384060_1892).
  D-Tagatose 1,6-bisphosphate <=> D-Glyceraldehyde 3-phosphate. D-Tagatose 1,6-bisphosphate <=> Glycerone phosphate + D-Glyceraldehyde 3-phosphate (R01069, EC 4.1.2.40). Catalysed by tagatose 1,6-diphosphate aldolase: lacD (SAMEA4384060_1893).
  D-Tagatose 6-phosphate <=> D-Tagatose 1,6-bisphosphate. CTP + D-Tagatose 6-phosphate <=> CDP + D-Tagatose 1,6-bisphosphate (R03237, EC 2.7.1.11). Catalysed by 6-phosphofructokinase 1: pfk.
  D-Tagatose 6-phosphate <=> D-Tagatose 1,6-bisphosphate. UTP + D-Tagatose 6-phosphate <=> UDP + D-Tagatose 1,6-bisphosphate (R03238, EC 2.7.1.11). Catalysed by 6-phosphofructokinase 1: pfk.
  D-Tagatose 6-phosphate <=> D-Tagatose 1,6-bisphosphate. ITP + D-Tagatose 6-phosphate <=> IDP + D-Tagatose 1,6-bisphosphate (R03239, EC 2.7.1.11). Catalysed by 6-phosphofructokinase 1: pfk.
  myo-Inositol 4-phosphate <=> myo-Inositol. myo-Inositol 4-phosphate + H2O <=> myo-Inositol + Orthophosphate (R01186, EC 3.1.3.25). Catalysed by myo-inositol-1(or 4)-monophosphatase: suhB_1, suhB_2.

The pathway described above: Metabolic pathways - Staphylococcus piscifermentans
KEGG pathway spic01100
